One subsystem of AGORA2 Clostridium butyricum 5521, a genome-scale metabolic model of Clostridium butyricum 5521, version 2.01: 3 reactions and 5 genes.

reaction | equation | compartment | EC | gene rule | PMID
7alpha,12alpha-dihydroxy-3-oxochol-4-enoate hydro-lyase | 7alpha,12alpha-Dihydroxy-3-oxochol-4-enoate ⇌ Water + 12alpha-Hydroxy-3-oxochola-4,6-dienoate | cytosol | - | eno [WP_002582106.1] or WP_003407641.1 | -
Glycodeoxycholate hydrolysis by bile salt hydrolase (EC 3.5.1.24) | Glycodeoxycholic Acid + Water → deoxycholic acid + Glycine + proton | extracellular space | - | WP_003409200.1 or CBY_RS02000 or CBY_RS14575 | -
Taurodeoxycholate hydrolysis by bile salt hydrolase (EC 3.5.1.24) | Water + Taurodeoxycholic acid → deoxycholic acid + Taurine | extracellular space | - | CBY_RS14575 or CBY_RS02000 or WP_003409200.1 | -

Subsystem: Bile acid metabolism